lane122s000543_bin.1.p (franciscozorrilla/soil_auxo): Nucleotides and nucleic acids
Organism: an organism or community that the file does not name
7 reactions and 4 genes.
The model file names no subsystems; reactions are grouped by the subsystem or pathway that their identifiers have in BiGG, VMH, KEGG or MetaCyc, so a group may be only a fragment of its pathway.

reaction | equation | compartment | EC | gene rule | PMID
3  nucleotidase  3  AMP | 3 AMP + H2O ⇌ Adenosine + Phosphate | cytosol | 3.1.3.6 | NODE_2_length_541724_cov_114_847661_62 | -
3  nucleotidase  3  UMP | 3 UMP + H2O ⇌ Phosphate + Uridine | cytosol | 3.1.3.6 | NODE_2_length_541724_cov_114_847661_62 | -
3  nucleotidase  3  cMP | 3 CMP + H2O ⇌ Cytidine + Phosphate | cytosol | 3.1.3.6 | NODE_2_length_541724_cov_114_847661_62 | -
3  nucleotidase  guanosine 3  phosphate | Guanosine 3 phosphate + H2O ⇌ Guanosine + Phosphate | cytosol | 3.1.3.6 | NODE_2_length_541724_cov_114_847661_62 | -
Deoxycytidine kinase | ATP + Deoxycytidine → ADP + DCMP + H+ | cytosol | 2.7.1.145, 2.7.1.213, 2.7.1.74 | - | -
Phosphoribosylformylglycinamidine synthase | ATP + N2-Formyl-N1-(5-phospho-D-ribosyl)glycinamide + L-Glutamine + H2O → ADP + 2-(Formamido)-N1-(5-phospho-D-ribosyl)acetamidine + L-Glutamate + 2 H+ + Phosphate | cytosol | 6.3.5.3 | NODE_22_length_34108_cov_153_592930_24 | -
Uricase | 2 H2O + O2 + Urate → Allantoin + CO2 + Hydrogen peroxide | cytosol | 1.7.3.3 | NODE_1_length_546875_cov_126_235881_197 and NODE_2_length_541724_cov_114_847661_8 | -

Genes: NODE_2_length_541724_cov_114_847661_62, NODE_22_length_34108_cov_153_592930_24, NODE_1_length_546875_cov_126_235881_197, NODE_2_length_541724_cov_114_847661_8